Model Exported from COBRA Toolbox (emilpaulitz/PCM): HCN detoxification
Organism: an organism or community that the file does not name
3 reactions.

- Cysteine + Hydrogen cyanide <-> H+, proton + Hydrosulfide + 3-Cyano-L-alanine in the chloroplast. L-cysteine hydrogen-sulfide-lyase (adding HCN) (EC 4.4.1.9), no gene assigned. Evidence and GPR from Uniprot or BRENDA
- H2O, water + 3-Cyano-L-alanine -> L-Asparagine in the chloroplast. L-asparagine hydro-lyase (3-cyanoalanine-forming) (EC 3.5.5.4, 4.2.1.65), no gene assigned. Evidence and GPR from Uniprot or BRENDA
Boundary reactions, chloroplast, leaves the system: Hydrogen cyanide.